Pathway: Carbon metabolism - Sphingomonas sp. KC8
KEGG pathway spkc01200
Organism: Sphingomonas sp. KC8 (Prokaryotes > Bacteria > Alphaproteobacteria > Sphingomonas)
Derived from the reference map by orthology, which does not show that the pathway is active here.
Class: Pathway map

Carbon metabolism is the most basic aspect of life. This map presents an overall view of central carbon metabolism, where the number of carbons is shown for each compound denoted by a circle, excluding a cofactor (CoA, CoM, THF, or THMPT) that is replaced by an asterisk. The map contains carbon utilization pathways of glycolysis (map00010), pentose phosphate pathway (map00030), and citrate cycle (map00020), and six known carbon fixation pathways (map00710 and map00720) as well as some pathways of methane metabolism (map00680). The six carbon fixation pathways are: (1) reductive pentose phosphate cycle (Calvin cycle) in plants and cyanobacteria that perform oxygenic photosynthesis, (2) reductive citrate cycle in photosynthetic green sulfur bacteria and some chemolithoautotrophs, (3) 3-hydroxypropionate bi-cycle in photosynthetic green nonsulfur bacteria, two variants of 4-hydroxybutyrate pathways in Crenarchaeota called (4) hydroxypropionate-hydroxybutyrate cycle and (5) dicarboxylate-hydroxybutyrate cycle, and (6) reductive acetyl-CoA pathway in methanogenic bacteria.

Pentose phosphate pathway (Pentose phosphate cycle) (module M00004, complete in this genome)
Step 1: beta-D-Glucose 6-phosphate => D-Glucono-1,5-lactone 6-phosphate. beta-D-Glucose 6-phosphate + NADP+ <=> D-Glucono-1,5-lactone 6-phosphate + NADPH + H+ (R02736, EC 1.1.1.363, 1.1.1.49). Catalysed by glucose-6-phosphate 1-dehydrogenase: KC8_11855. Alternatively: beta-D-Glucose 6-phosphate + NAD+ <=> D-Glucono-1,5-lactone 6-phosphate + NADH + H+ (R10907, EC 1.1.1.363). Catalysed by glucose-6-phosphate 1-dehydrogenase: KC8_11855.
Step 2: D-Glucono-1,5-lactone 6-phosphate => 6-Phospho-D-gluconate. D-Glucono-1,5-lactone 6-phosphate + H2O <=> 6-Phospho-D-gluconate (R02035, EC 3.1.1.31). Catalysed by 6-phosphogluconolactonase: KC8_11860.
Step 3: 6-Phospho-D-gluconate => D-Ribulose 5-phosphate. 6-Phospho-D-gluconate + NADP+ <=> D-Ribulose 5-phosphate + CO2 + NADPH + H+ (R01528, EC 1.1.1.44). Catalysed by 6-phosphogluconate dehydrogenase: KC8_13155. Alternatively: 6-Phospho-D-gluconate + NAD+ <=> D-Ribulose 5-phosphate + CO2 + NADH + H+ (R10221, EC 1.1.1.343). Catalysed by 6-phosphogluconate dehydrogenase: KC8_13155.
Step 4: D-Ribulose 5-phosphate <=> D-Xylulose 5-phosphate (R01529, EC 5.1.3.1). Catalysed by ribulose-phosphate 3-epimerase: KC8_11110.
Step 5: From the product of step 3: D-Ribulose 5-phosphate <=> D-Ribose 5-phosphate. D-Ribose 5-phosphate <=> D-Ribulose 5-phosphate (R01056, EC 5.3.1.6). Catalysed by ribose 5-phosphate isomerase B: KC8_17270.
Step 6: D-Ribose 5-phosphate + D-Xylulose 5-phosphate <=> Sedoheptulose 7-phosphate + D-Glyceraldehyde 3-phosphate. Sedoheptulose 7-phosphate + D-Glyceraldehyde 3-phosphate <=> D-Ribose 5-phosphate + D-Xylulose 5-phosphate (R01641, EC 2.2.1.1). Catalysed by transketolase: KC8_04270.
Step 7: Sedoheptulose 7-phosphate + D-Glyceraldehyde 3-phosphate <=> D-Erythrose 4-phosphate + D-Fructose 6-phosphate (R08575, EC 2.2.1.2). Catalysed by transaldolase: KC8_18830.
Step 8: D-Erythrose 4-phosphate + D-Xylulose 5-phosphate <=> D-Fructose 6-phosphate + D-Glyceraldehyde 3-phosphate. D-Fructose 6-phosphate + D-Glyceraldehyde 3-phosphate <=> D-Erythrose 4-phosphate + D-Xylulose 5-phosphate (R01067, EC 2.2.1.1). Catalysed by transketolase: KC8_04270.
Step 9: D-Fructose 6-phosphate <=> alpha-D-Glucose 6-phosphate. alpha-D-Glucose 6-phosphate <=> D-Fructose 6-phosphate (R13199, EC 5.3.1.9). Catalysed by glucose-6-phosphate isomerase: KC8_02700.
Step 10: alpha-D-Glucose 6-phosphate <=> beta-D-Glucose 6-phosphate (R02739, EC 5.3.1.9). Catalysed by glucose-6-phosphate isomerase: KC8_02700.

Citrate cycle (TCA cycle, Krebs cycle) (module M00009, complete in this genome)
Step 1: Acetyl-CoA + Oxaloacetate <=> Citrate. Citrate + CoA <=> Acetyl-CoA + H2O + Oxaloacetate (R00351, EC 2.3.3.1). Catalysed by citrate synthase: KC8_04800.
Step 2: Citrate => Isocitrate. Citrate <=> cis-Aconitate + H2O (R01325, EC 4.2.1.3). Catalysed by aconitate hydratase A / 2-methylisocitrate dehydratase: KC8_12880. Then: Isocitrate <=> cis-Aconitate + H2O (R01900, EC 4.2.1.3). Catalysed by aconitate hydratase A / 2-methylisocitrate dehydratase: KC8_12880. Alternatively: Citrate <=> Isocitrate (R01324, EC 4.2.1.3). Catalysed by aconitate hydratase A / 2-methylisocitrate dehydratase: KC8_12880.
Step 3: Isocitrate => 2-Oxoglutarate. Isocitrate + NADP+ <=> Oxalosuccinate + NADPH + H+ (R01899, EC 1.1.1.42). Catalysed by isocitrate dehydrogenase: KC8_19895. Then: Oxalosuccinate <=> 2-Oxoglutarate + CO2 (R00268, EC 1.1.1.42). Catalysed by isocitrate dehydrogenase: KC8_19895. Alternatively: Isocitrate + NADP+ <=> 2-Oxoglutarate + CO2 + NADPH + H+ (R00267, EC 1.1.1.42). Catalysed by isocitrate dehydrogenase: KC8_19895.
Step 4: 2-Oxoglutarate + Enzyme N6-(lipoyl)lysine => [Dihydrolipoyllysine-residue succinyltransferase] S-succinyldihydrolipoyllysine. 2-Oxoglutarate + Thiamin diphosphate <=> 3-Carboxy-1-hydroxypropyl-ThPP + CO2 (R00621, EC 1.2.4.2). Catalysed by 2-oxoglutarate dehydrogenase E1 component: KC8_18000. Then: 3-Carboxy-1-hydroxypropyl-ThPP + Enzyme N6-(lipoyl)lysine <=> [Dihydrolipoyllysine-residue succinyltransferase] S-succinyldihydrolipoyllysine + Thiamin diphosphate (R03316, EC 1.2.4.2). Catalysed by 2-oxoglutarate dehydrogenase E1 component: KC8_18000. Alternatively: 2-Oxoglutarate + Enzyme N6-(lipoyl)lysine <=> [Dihydrolipoyllysine-residue succinyltransferase] S-succinyldihydrolipoyllysine + CO2 (R01700, EC 1.2.4.2). Catalysed by 2-oxoglutarate dehydrogenase E1 component: KC8_18000.
Step 5: [Dihydrolipoyllysine-residue succinyltransferase] S-succinyldihydrolipoyllysine => Succinyl-CoA + Enzyme N6-(dihydrolipoyl)lysine. Succinyl-CoA + Enzyme N6-(dihydrolipoyl)lysine <=> CoA + [Dihydrolipoyllysine-residue succinyltransferase] S-succinyldihydrolipoyllysine (R02570, EC 2.3.1.61). Catalysed by 2-oxoglutarate dehydrogenase E2 component (dihydrolipoamide succinyltransferase): KC8_18005.
Step 6: Enzyme N6-(dihydrolipoyl)lysine => Enzyme N6-(lipoyl)lysine. Enzyme N6-(dihydrolipoyl)lysine + NAD+ <=> Enzyme N6-(lipoyl)lysine + NADH + H+ (R07618, EC 1.8.1.4). Catalysed by dihydrolipoyl dehydrogenase: KC8_15430, KC8_18010.
- Alternative to steps 4-5: 2-Oxoglutarate <=> Succinyl-CoA. 2 Reduced ferredoxin + Succinyl-CoA + CO2 + 2 H+ <=> 2 Oxidized ferredoxin + 2-Oxoglutarate + CoA (R01197, EC 1.2.7.11, 1.2.7.3). Catalysed by 2-oxoglutarate/2-oxoacid ferredoxin oxidoreductase subunit alpha: KC8_04535; 2-oxoglutarate/2-oxoacid ferredoxin oxidoreductase subunit beta: KC8_04530.
Step 7: Succinyl-CoA <=> Succinate. ATP + Succinate + CoA <=> ADP + Orthophosphate + Succinyl-CoA (R00405, EC 6.2.1.5). Catalysed by succinyl-CoA synthetase alpha subunit: KC8_17995; succinyl-CoA synthetase beta subunit: KC8_14340. Alternatively: Succinyl-CoA + Acetate <=> Acetyl-CoA + Succinate (R10343, EC 2.8.3.18). Catalysed by succinyl-CoA:acetate CoA-transferase: KC8_01440.
Step 8: Succinate <=> Fumarate. Quinone + Succinate <=> Hydroquinone + Fumarate (R02164, EC 1.3.5.1). Catalysed by succinate dehydrogenase flavoprotein subunit: KC8_04715; succinate dehydrogenase iron-sulfur subunit: KC8_04720; succinate dehydrogenase cytochrome b subunit: KC8_04705; succinate dehydrogenase membrane anchor subunit: KC8_04710.
Step 9: Fumarate <=> (S)-Malate. (S)-Malate <=> Fumarate + H2O (R01082, EC 4.2.1.2). Catalysed by fumarate hydratase, class I: KC8_08650; fumarate hydratase, class II: KC8_14235.
Step 10: (S)-Malate <=> Oxaloacetate. (S)-Malate + NAD+ <=> Oxaloacetate + NADH + H+ (R00342, EC 1.1.1.37). Catalysed by malate dehydrogenase: KC8_17990.

Glycolysis, core module involving three-carbon compounds (module M00002, complete in this genome)
Step 1: Glycerone phosphate <=> D-Glyceraldehyde 3-phosphate. D-Glyceraldehyde 3-phosphate <=> Glycerone phosphate (R01015, EC 5.3.1.1). Catalysed by triosephosphate isomerase (TIM): KC8_00370.
Step 2: D-Glyceraldehyde 3-phosphate <=> 3-Phospho-D-glyceroyl phosphate. D-Glyceraldehyde 3-phosphate + Orthophosphate + NAD+ <=> 3-Phospho-D-glyceroyl phosphate + NADH + H+ (R01061, EC 1.2.1.12, 1.2.1.59). Catalysed by glyceraldehyde 3-phosphate dehydrogenase (phosphorylating): KC8_04265; glyceraldehyde-3-phosphate dehydrogenase (NAD(P)+) (phosphorylating): KC8_13855. Alternatively: D-Glyceraldehyde 3-phosphate + Orthophosphate + NADP+ <=> 3-Phospho-D-glyceroyl phosphate + NADPH + H+ (R01063, EC 1.2.1.59). Catalysed by glyceraldehyde-3-phosphate dehydrogenase (NAD(P)+) (phosphorylating): KC8_13855.
Step 3: 3-Phospho-D-glyceroyl phosphate <=> 3-Phospho-D-glycerate. ATP + 3-Phospho-D-glycerate <=> ADP + 3-Phospho-D-glyceroyl phosphate (R01512, EC 2.7.2.3). Catalysed by phosphoglycerate kinase: KC8_04255.
Step 4: 3-Phospho-D-glycerate <=> 2-Phospho-D-glycerate. 2-Phospho-D-glycerate <=> 3-Phospho-D-glycerate (R01518, EC 5.4.2.11). Catalysed by 2,3-bisphosphoglycerate-dependent phosphoglycerate mutase: KC8_14360.
Step 5: 2-Phospho-D-glycerate <=> Phosphoenolpyruvate. 2-Phospho-D-glycerate <=> Phosphoenolpyruvate + H2O (R00658, EC 4.2.1.11). Catalysed by enolase 1/2/3: KC8_08675.
Step 6: Phosphoenolpyruvate => Pyruvate. ATP + Pyruvate <=> ADP + Phosphoenolpyruvate (R00200, EC 2.7.1.40). Catalysed by pyruvate kinase: KC8_15170.

Glyoxylate cycle (module M00012, complete in this genome)
Step 1: Acetyl-CoA + Oxaloacetate <=> Citrate. Reaction R00351 (KC8_04800), as in step 1 of module M00009.
Step 2: Citrate => cis-Aconitate. Reaction R01325 (KC8_12880), as in step 2 of module M00009.
Step 3: cis-Aconitate => Isocitrate. Reaction R01900 (KC8_12880), as in step 2 of module M00009.
Step 4: Isocitrate => Glyoxylate. Isocitrate <=> Succinate + Glyoxylate (R00479, EC 4.1.3.1). Catalysed by isocitrate/methylisocitrate lyase: KC8_05660.
Step 5: Acetyl-CoA + Glyoxylate <=> (S)-Malate. (S)-Malate + CoA <=> Acetyl-CoA + H2O + Glyoxylate (R00472, EC 2.3.3.9). Catalysed by malate synthase: KC8_16340.
Step 6: (S)-Malate <=> Oxaloacetate. Reaction R00342 (KC8_17990), as in step 10 of module M00009.

Entner-Doudoroff pathway, glucose-6P => glyceraldehyde-3P + pyruvate (module M00008, complete in this genome)
Step 1: beta-D-Glucose 6-phosphate => D-Glucono-1,5-lactone 6-phosphate. Reaction R02736 (KC8_11855), as in step 1 of module M00004.
Step 2: D-Glucono-1,5-lactone 6-phosphate => 6-Phospho-D-gluconate. Reaction R02035 (KC8_11860), as in step 2 of module M00004.
Step 3: 6-Phospho-D-gluconate => 2-Dehydro-3-deoxy-6-phospho-D-gluconate. 6-Phospho-D-gluconate <=> 2-Dehydro-3-deoxy-6-phospho-D-gluconate + H2O (R02036, EC 4.2.1.12). Catalysed by phosphogluconate dehydratase: KC8_11865.
Step 4: 2-Dehydro-3-deoxy-6-phospho-D-gluconate <=> D-Glyceraldehyde 3-phosphate + Pyruvate (R05605, EC 4.1.2.14). Catalysed by 2-dehydro-3-deoxyphosphogluconate aldolase / (4S)-4-hydroxy-2-oxoglutarate aldolase: KC8_11870.

Glycine cleavage system (module M00621, complete in this genome)
Step 1: Glycine + Lipoylprotein <=> [Protein]-S8-aminomethyldihydrolipoyllysine + CO2 (R03425, EC 1.4.4.2). Catalysed by glycine cleavage system P protein (glycine dehydrogenase) subunit 1: KC8_02800; glycine cleavage system P protein (glycine dehydrogenase) subunit 2: KC8_02795.
Step 2: [Protein]-S8-aminomethyldihydrolipoyllysine + Tetrahydrofolate <=> Dihydrolipoylprotein + 5,10-Methylenetetrahydrofolate + Ammonia (R04125, EC 2.1.2.10). Catalysed by glycine cleavage system T protein (aminomethyltransferase): KC8_02815.
Step 3: Dihydrolipoylprotein => Lipoylprotein. Dihydrolipoylprotein + NAD+ <=> Lipoylprotein + NADH + H+ (R03815, EC 1.8.1.4). Catalysed by dihydrolipoyl dehydrogenase: KC8_15430, KC8_18010.
Step 4: From the substrate of step 2: Glycine + Tetrahydrofolate => Ammonia + 5,10-Methylenetetrahydrofolate. Glycine + Tetrahydrofolate + NAD+ <=> 5,10-Methylenetetrahydrofolate + Ammonia + CO2 + NADH + H+ (R01221, EC 1.4.1.27). Catalysed by glycine cleavage system P protein (glycine dehydrogenase) subunit 1: KC8_02800; glycine cleavage system P protein (glycine dehydrogenase) subunit 2: KC8_02795; dihydrolipoyl dehydrogenase: KC8_15430, KC8_18010; glycine cleavage system T protein (aminomethyltransferase): KC8_02815; glycine cleavage system H protein: KC8_02810.

Serine biosynthesis, glycerate-3P => serine (module M00020, complete in this genome)
Step 1: 3-Phospho-D-glycerate => 3-Phosphonooxypyruvate. 3-Phospho-D-glycerate + NAD+ <=> 3-Phosphonooxypyruvate + NADH + H+ (R01513, EC 1.1.1.95). Catalysed by D-3-phosphoglycerate dehydrogenase / 2-oxoglutarate reductase: KC8_18695.
Step 2: 3-Phosphonooxypyruvate => O-Phospho-L-serine. O-Phospho-L-serine + 2-Oxoglutarate <=> 3-Phosphonooxypyruvate + L-Glutamate (R04173, EC 2.6.1.52). Catalysed by phosphoserine aminotransferase: KC8_18700.
Step 3: O-Phospho-L-serine => L-Serine. O-Phospho-L-serine + H2O <=> L-Serine + Orthophosphate (R00582, EC 3.1.3.3). Catalysed by phosphoserine phosphatase: KC8_08765.

Propanoyl-CoA metabolism, propanoyl-CoA => succinyl-CoA (module M00741, complete in this genome)
Step 1: Propanoyl-CoA => (S)-Methylmalonyl-CoA. ATP + Propanoyl-CoA + HCO3- <=> ADP + Orthophosphate + (S)-Methylmalonyl-CoA (R01859, EC 6.4.1.3). Catalysed by propionyl-CoA carboxylase alpha subunit: KC8_14085; propionyl-CoA carboxylase beta subunit: KC8_14115; acetyl-CoA/propionyl-CoA/long-chain acyl-CoA carboxylase, biotin carboxylase, biotin carboxyl carrier protein: KC8_01910.
Step 2: (S)-Methylmalonyl-CoA => (R)-Methylmalonyl-CoA. (R)-Methylmalonyl-CoA <=> (S)-Methylmalonyl-CoA (R02765, EC 5.1.99.1). Catalysed by methylmalonyl-CoA/ethylmalonyl-CoA epimerase: KC8_05295, KC8_06365, KC8_14110.
Step 3: (R)-Methylmalonyl-CoA <=> Succinyl-CoA (R00833, EC 5.4.99.2). Catalysed by methylmalonyl-CoA mutase: KC8_14100.

Cysteine biosynthesis, serine => cysteine (module M00021, complete in this genome)
Step 1: L-Serine => O-Acetyl-L-serine. L-Serine + Acetyl-CoA <=> O-Acetyl-L-serine + CoA (R00586, EC 2.3.1.30). Catalysed by serine O-acetyltransferase: KC8_03175.
Step 2: O-Acetyl-L-serine + Hydrogen sulfide => L-Cysteine. O-Acetyl-L-serine + Hydrogen sulfide <=> L-Cysteine + Acetate (R00897, EC 2.5.1.47). Catalysed by cysteine synthase: KC8_01420, KC8_09190.

CAM (Crassulacean acid metabolism), light (module M00169, complete in this genome)
Step 1: (S)-Malate <=> Pyruvate + CO2. (S)-Malate + NADP+ <=> Pyruvate + CO2 + NADPH + H+ (R00216, EC 1.1.1.40). Catalysed by malate dehydrogenase (oxaloacetate-decarboxylating)(NADP+): KC8_14780.
Step 2: Pyruvate => Phosphoenolpyruvate. ATP + Pyruvate + Orthophosphate <=> AMP + Phosphoenolpyruvate + Diphosphate (R00206, EC 2.7.9.1). Catalysed by pyruvate, orthophosphate dikinase: KC8_11050.

Reductive pentose phosphate cycle (Calvin cycle) (module M00165, partly present)
Step 1: CO2 + D-Ribulose 1,5-bisphosphate => 3-Phospho-D-glycerate. Reaction R00024. No gene is listed for this step.
Step 2: 3-Phospho-D-glycerate <=> 3-Phospho-D-glyceroyl phosphate. Reaction R01512 (KC8_04255), as in step 3 of module M00002.
Step 3: 3-Phospho-D-glyceroyl phosphate <=> D-Glyceraldehyde 3-phosphate. Reaction R01061 (KC8_04265, KC8_13855), as in step 2 of module M00002. Alternatively: Reaction R01063 (KC8_13855), as in step 2 of module M00002.
Step 4: D-Glyceraldehyde 3-phosphate <=> Glycerone phosphate. Reaction R01015 (KC8_00370), as in step 1 of module M00002.
Step 5: D-Glyceraldehyde 3-phosphate + Glycerone phosphate <=> D-Fructose 1,6-bisphosphate. D-Fructose 1,6-bisphosphate <=> Glycerone phosphate + D-Glyceraldehyde 3-phosphate (R01068, EC 4.1.2.13). Catalysed by fructose-bisphosphate aldolase, class I: KC8_04245.
Step 6: D-Fructose 1,6-bisphosphate => D-Fructose 6-phosphate. D-Fructose 1,6-bisphosphate + H2O <=> D-Fructose 6-phosphate + Orthophosphate (R00762, EC 3.1.3.11). Catalysed by fructose-1,6-bisphosphatase II / sedoheptulose-1,7-bisphosphatase: KC8_14555.
Step 7: D-Fructose 6-phosphate + D-Glyceraldehyde 3-phosphate <=> D-Erythrose 4-phosphate + D-Xylulose 5-phosphate. Reaction R01067 (KC8_04270), as in step 8 of module M00004.
Step 8: D-Erythrose 4-phosphate + Glycerone phosphate => Sedoheptulose 1,7-bisphosphate. Sedoheptulose 1,7-bisphosphate <=> Glycerone phosphate + D-Erythrose 4-phosphate (R01829, EC 4.1.2.13). Catalysed by fructose-bisphosphate aldolase, class I: KC8_04245.
Step 9: From the product of step 7: D-Erythrose 4-phosphate + D-Fructose 6-phosphate <=> Sedoheptulose 7-phosphate + D-Glyceraldehyde 3-phosphate. Reaction R08575 (KC8_18830), as in step 7 of module M00004.
Step 10: From the product of step 8: Sedoheptulose 1,7-bisphosphate => Sedoheptulose 7-phosphate. Sedoheptulose 1,7-bisphosphate + H2O <=> Sedoheptulose 7-phosphate + Orthophosphate (R01845, EC 3.1.3.11, 3.1.3.37). Catalysed by fructose-1,6-bisphosphatase II / sedoheptulose-1,7-bisphosphatase: KC8_14555.
Step 11: Sedoheptulose 7-phosphate + D-Glyceraldehyde 3-phosphate <=> D-Ribose 5-phosphate + D-Xylulose 5-phosphate. Reaction R01641 (KC8_04270), as in step 6 of module M00004.
Step 12: D-Ribose 5-phosphate <=> D-Ribulose 5-phosphate. Reaction R01056 (KC8_17270), as in step 5 of module M00004.
Step 13: From the product of step 11: D-Xylulose 5-phosphate <=> D-Ribulose 5-phosphate. Reaction R01529 (KC8_11110), as in step 4 of module M00004.
Step 14: D-Ribulose 5-phosphate => D-Ribulose 1,5-bisphosphate. Reaction R01523. No gene is listed for this step.

Reductive citrate cycle (Arnon-Buchanan cycle) (module M00173, partly present)
Step 1: Acetyl-CoA <=> Pyruvate. 2 Reduced ferredoxin + Acetyl-CoA + CO2 + 2 H+ <=> 2 Oxidized ferredoxin + Pyruvate + CoA (R01196, EC 1.2.7.11). Catalysed by 2-oxoglutarate/2-oxoacid ferredoxin oxidoreductase subunit alpha: KC8_04535; 2-oxoglutarate/2-oxoacid ferredoxin oxidoreductase subunit beta: KC8_04530.
Step 2: Pyruvate => Phosphoenolpyruvate. Reaction R00206 (KC8_11050), as in step 2 of module M00169.
Step 3: Phosphoenolpyruvate => Oxaloacetate. Orthophosphate + Oxaloacetate <=> H2O + Phosphoenolpyruvate + CO2 (R00345, EC 4.1.1.31). Catalysed by phosphoenolpyruvate carboxylase: KC8_14845.
Step 4: Oxaloacetate <=> (S)-Malate. Reaction R00342 (KC8_17990), as in step 10 of module M00009.
Step 5: (S)-Malate <=> Fumarate. Reaction R01082 (KC8_08650, KC8_14235), as in step 9 of module M00009.
Step 6: Fumarate <=> Succinate. Reaction R02164 (KC8_04715, KC8_04720, KC8_04705, KC8_04710), as in step 8 of module M00009.
Step 7: Succinate <=> Succinyl-CoA. Reaction R00405 (KC8_17995, KC8_14340), as in step 7 of module M00009.
Step 8: Succinyl-CoA <=> 2-Oxoglutarate. Reaction R01197 (KC8_04535, KC8_04530), as in the alternative to steps 4-5 of module M00009.
Step 9: 2-Oxoglutarate <=> Isocitrate. Reaction R00267 (KC8_19895), as in step 3 of module M00009.
Step 10: Isocitrate => cis-Aconitate. Reaction R01900 (KC8_12880), as in step 2 of module M00009.
Step 11: cis-Aconitate => Citrate. Reaction R01325 (KC8_12880), as in step 2 of module M00009.
Step 12: Citrate => (3S)-Citryl-CoA. Reaction R01322. No gene is listed for this step.
Step 13: (3S)-Citryl-CoA => Oxaloacetate + Acetyl-CoA. Reaction R00354. No gene is listed for this step.

Ethylmalonyl pathway (module M00373, partly present)
Step 1: Acetyl-CoA <=> Acetoacetyl-CoA. 2 Acetyl-CoA <=> CoA + Acetoacetyl-CoA (R00238, EC 2.3.1.16, 2.3.1.9). Catalysed by acetyl-CoA C-acetyltransferase: KC8_00885, KC8_01010, KC8_01045, KC8_04605, KC8_05365, KC8_06310, KC8_18205, KC8_19610.
Step 2: Acetoacetyl-CoA <=> (R)-3-Hydroxybutanoyl-CoA. (R)-3-Hydroxybutanoyl-CoA + NADP+ <=> Acetoacetyl-CoA + NADPH + H+ (R01977, EC 1.1.1.36). Catalysed by acetoacetyl-CoA reductase: KC8_08570.
Step 3: (R)-3-Hydroxybutanoyl-CoA <=> Crotonoyl-CoA. (R)-3-Hydroxybutanoyl-CoA <=> Crotonoyl-CoA + H2O (R03027, EC 4.2.1.55). Catalysed by 3-hydroxybutyryl-CoA dehydratase: KC8_07600.
Step 4: Crotonoyl-CoA => (2S)-Ethylmalonyl-CoA. Reaction R09291. No gene is listed for this step.
Step 5: (2S)-Ethylmalonyl-CoA <=> (2R)-Ethylmalonyl-CoA (R09979, EC 5.1.99.1). Catalysed by methylmalonyl-CoA/ethylmalonyl-CoA epimerase: KC8_05295, KC8_06365, KC8_14110.
Step 6: (2R)-Ethylmalonyl-CoA => (2S)-Methylsuccinyl-CoA. Reaction R09292. No gene is listed for this step.
Step 7: (2S)-Methylsuccinyl-CoA => 2-Methylfumaryl-CoA. Reaction R09293. No gene is listed for this step.
Step 8: 2-Methylfumaryl-CoA <=> L-erythro-3-Methylmalyl-CoA. Reaction R05076. No gene is listed for this step.
Step 9: L-erythro-3-Methylmalyl-CoA <=> Propanoyl-CoA + Glyoxylate. Reaction R00934. No gene is listed for this step.
Step 10: Glyoxylate <=> L-Malyl-CoA. Reaction R00473. No gene is listed for this step.
Step 11: L-Malyl-CoA => (S)-Malate. Reaction R10612. No gene is listed for this step.
Step 12: From the product of step 9: Propanoyl-CoA => (S)-Methylmalonyl-CoA. Reaction R01859 (KC8_14085, KC8_14115, KC8_01910), as in step 1 of module M00741.
Step 13: (S)-Methylmalonyl-CoA => (R)-Methylmalonyl-CoA. Reaction R02765 (KC8_05295, KC8_06365, KC8_14110), as in step 2 of module M00741.
Step 14: (R)-Methylmalonyl-CoA => Succinyl-CoA. Reaction R00833 (KC8_14100), as in step 3 of module M00741.

Further reactions
- Acetyl-CoA => Malonyl-CoA. ATP + Acetyl-CoA + HCO3- <=> ADP + Orthophosphate + Malonyl-CoA (R00742, EC 6.4.1.2). Catalysed by acetyl-CoA carboxylase, biotin carboxylase subunit: KC8_07095; acetyl-CoA carboxylase carboxyl transferase subunit alpha: KC8_04465; acetyl-CoA carboxylase carboxyl transferase subunit beta: KC8_03505; acetyl-CoA carboxylase biotin carboxyl carrier protein: KC8_07090; acetyl-CoA/propionyl-CoA/long-chain acyl-CoA carboxylase, biotin carboxylase, biotin carboxyl carrier protein: KC8_01910.
- 3-Hydroxypropionyl-CoA => Propenoyl-CoA. 3-Hydroxypropionyl-CoA <=> Propenoyl-CoA + H2O (R03045, EC 4.2.1.17). Catalysed by 3-hydroxyacyl-CoA dehydrogenase / enoyl-CoA hydratase / 3-hydroxybutyryl-CoA epimerase: KC8_06305.
- 2-Methylfumaryl-CoA <=> 3-Methylfumaryl-CoA (R09283, EC 5.4.1.3). Catalysed by 2-methylfumaryl-CoA isomerase: KC8_19695.
- Crotonoyl-CoA <=> (S)-3-Hydroxybutanoyl-CoA. (S)-3-Hydroxybutanoyl-CoA <=> Crotonoyl-CoA + H2O (R03026, EC 4.2.1.17). Catalysed by 3-hydroxyacyl-CoA dehydrogenase / enoyl-CoA hydratase / 3-hydroxybutyryl-CoA epimerase: KC8_06305.
- (S)-3-Hydroxybutanoyl-CoA <=> Acetoacetyl-CoA. (S)-3-Hydroxybutanoyl-CoA + NAD+ <=> Acetoacetyl-CoA + NADH + H+ (R01975, EC 1.1.1.35). Catalysed by 3-hydroxyacyl-CoA dehydrogenase / enoyl-CoA hydratase / 3-hydroxybutyryl-CoA epimerase: KC8_06305; 3-hydroxyacyl-CoA dehydrogenase: KC8_12860.
- alpha-D-Glucose => alpha-D-Glucose 6-phosphate. ATP + alpha-D-Glucose <=> ADP + alpha-D-Glucose 6-phosphate (R01786, EC 2.7.1.2). Catalysed by glucokinase: KC8_14700.
- Hydrogen peroxide => Oxygen. 2 Hydrogen peroxide <=> Oxygen + 2 H2O (R00009, EC 1.11.1.6). Catalysed by catalase: KC8_14685.
- Glycine => L-Serine. 5,10-Methylenetetrahydrofolate + Glycine + H2O <=> Tetrahydrofolate + L-Serine (R00945, EC 2.1.2.1). Catalysed by glycine hydroxymethyltransferase: KC8_17265.
- 5,10-Methylenetetrahydromethanopterin => 5-Methyl-5,6,7,8-tetrahydromethanopterin. 5,10-Methylenetetrahydromethanopterin + Reduced coenzyme F420 <=> 5-Methyl-5,6,7,8-tetrahydromethanopterin + Coenzyme F420 (R04464, EC 1.5.98.2). Catalysed by 5,10-methylenetetrahydromethanopterin reductase: KC8_06245.
- Acetate => Acetyl-CoA. ATP + Acetate + CoA <=> AMP + Diphosphate + Acetyl-CoA (R00235, EC 6.2.1.1). Catalysed by acetyl-CoA synthetase: KC8_00610.
- 10-Formyltetrahydrofolate => 5,10-Methenyltetrahydrofolate. 5,10-Methenyltetrahydrofolate + H2O <=> 10-Formyltetrahydrofolate + H+ (R01655, EC 3.5.4.9). Catalysed by methylenetetrahydrofolate dehydrogenase (NADP+) / methenyltetrahydrofolate cyclohydrolase: KC8_15385.
- 5,10-Methenyltetrahydrofolate => 5,10-Methylenetetrahydrofolate. 5,10-Methylenetetrahydrofolate + NADP+ <=> 5,10-Methenyltetrahydrofolate + NADPH (R01220, EC 1.5.1.5). Catalysed by methylenetetrahydrofolate dehydrogenase (NADP+) / methenyltetrahydrofolate cyclohydrolase: KC8_15385.
- 5,10-Methylenetetrahydrofolate => 5-Methyltetrahydrofolate. 5-Methyltetrahydrofolate + NAD+ <=> 5,10-Methylenetetrahydrofolate + NADH + H+ (R07168, EC 1.5.1.54). Catalysed by methylenetetrahydrofolate reductase (NADH): KC8_18540.
- 3-Oxopropanoate => Acetyl-CoA. 3-Oxopropanoate + CoA + NAD+ <=> Acetyl-CoA + CO2 + NADH + H+ (R00705, EC 1.2.1.18, 1.2.1.27). Catalysed by malonate-semialdehyde dehydrogenase (acetylating) / methylmalonate-semialdehyde dehydrogenase: KC8_11450.
- 3-Oxopropanoate => Acetyl-CoA. 3-Oxopropanoate + CoA + NADP+ <=> Acetyl-CoA + CO2 + NADPH + H+ (R00706, EC 1.2.1.18). Catalysed by malonate-semialdehyde dehydrogenase (acetylating) / methylmalonate-semialdehyde dehydrogenase: KC8_11450.
- 2-Dehydro-3-deoxy-D-gluconate => 2-Dehydro-3-deoxy-6-phospho-D-gluconate. ATP + 2-Dehydro-3-deoxy-D-gluconate <=> ADP + 2-Dehydro-3-deoxy-6-phospho-D-gluconate (R01541, EC 2.7.1.45). Catalysed by 2-dehydro-3-deoxygluconokinase: KC8_19530.
- Oxaloacetate => Phosphoenolpyruvate. ATP + Oxaloacetate <=> ADP + Phosphoenolpyruvate + CO2 (R00341, EC 4.1.1.49). Catalysed by phosphoenolpyruvate carboxykinase (ATP): KC8_04970.
- D-Ribose 5-phosphate <=> 5-Phospho-alpha-D-ribose 1-diphosphate. ATP + D-Ribose 5-phosphate <=> AMP + 5-Phospho-alpha-D-ribose 1-diphosphate (R01049, EC 2.7.6.1). Catalysed by ribose-phosphate pyrophosphokinase: KC8_13875, KC8_14395.
- (Z)-But-2-ene-1,2,3-tricarboxylate <=> (2S,3R)-3-Hydroxybutane-1,2,3-tricarboxylate. (2S,3R)-3-Hydroxybutane-1,2,3-tricarboxylate <=> (Z)-But-2-ene-1,2,3-tricarboxylate + H2O (R04425, EC 4.2.1.99). Catalysed by aconitate hydratase A / 2-methylisocitrate dehydratase: KC8_12880.
- Pyruvate => Acetyl-CoA. Pyruvate + CoA + NAD+ <=> Acetyl-CoA + CO2 + NADH + H+ (R00209, EC 1.2.1.104). Catalysed by pyruvate dehydrogenase E1 component subunit alpha: KC8_08665; pyruvate dehydrogenase E1 component subunit beta: KC8_08660; dihydrolipoyl dehydrogenase: KC8_15430, KC8_18010; pyruvate dehydrogenase E2 component (dihydrolipoyllysine-residue acetyltransferase): KC8_15420.
- Succinate semialdehyde <=> 4-Hydroxybutanoic acid. 4-Hydroxybutanoic acid + NAD+ <=> Succinate semialdehyde + NADH + H+ (R01644, EC 1.1.1.61). Catalysed by 4-hydroxybutyrate dehydrogenase / sulfolactaldehyde 3-reductase: KC8_02205.
- (S)-3-Hydroxybutanoyl-CoA <=> Acetoacetyl-CoA. (S)-3-Hydroxybutanoyl-CoA + NADP+ <=> Acetoacetyl-CoA + NADPH + H+ (R01976, EC 1.1.1.157). Catalysed by 3-hydroxybutyryl-CoA dehydrogenase: KC8_11625.
- 2-Oxoglutarate => Succinyl-CoA. 2-Oxoglutarate + CoA + NAD+ <=> Succinyl-CoA + CO2 + NADH + H+ (R08549, EC 1.2.1.105). Catalysed by 2-oxoglutarate dehydrogenase E1 component: KC8_18000; dihydrolipoyl dehydrogenase: KC8_15430, KC8_18010; 2-oxoglutarate dehydrogenase E2 component (dihydrolipoamide succinyltransferase): KC8_18005.
- alpha-D-Glucose 6-phosphate <=> beta-D-Fructose 6-phosphate (R02740, EC 5.3.1.9). Catalysed by glucose-6-phosphate isomerase: KC8_02700.
- L-Serine => Ammonia + Pyruvate. L-Serine <=> Pyruvate + Ammonia (R00220, EC 4.3.1.19). Catalysed by threonine dehydratase: KC8_00300, KC8_15365.
- Formate => CO2. Formate + NAD+ <=> H+ + CO2 + NADH (R00519, EC 1.17.1.9). Catalysed by formate dehydrogenase major subunit: KC8_02560; formate dehydrogenase iron-sulfur subunit: KC8_02555; formate dehydrogenase subunit delta: KC8_02565; formate dehydrogenase subunit gamma: KC8_02550.
- Formaldehyde => Formate. S-Formylglutathione + H2O <=> Formate + Glutathione (R00527, EC 3.1.2.12). Catalysed by S-formylglutathione hydrolase: KC8_19860.
- Formaldehyde => Formate. S-(Hydroxymethyl)glutathione + NAD+ <=> S-Formylglutathione + NADH + H+ (R06983, EC 1.1.1.284). Catalysed by S-(hydroxymethyl)glutathione dehydrogenase / alcohol dehydrogenase: KC8_00680, KC8_19855.
- D-Glucono-1,5-lactone => D-Gluconic acid. D-Glucono-1,5-lactone + H2O <=> D-Gluconic acid (R01519, EC 3.1.1.17). Catalysed by gluconolactonase: KC8_06410.

Modules complete in this genome
- Serine biosynthesis, glycerate-3P => serine (M00020)
- Cysteine biosynthesis, serine => cysteine (M00021)
- Citrate cycle, first carbon oxidation, oxaloacetate => 2-oxoglutarate (M00010)
- Citrate cycle, second carbon oxidation, 2-oxoglutarate => oxaloacetate (M00011)
- Glyoxylate cycle (M00012)
- Glycolysis, core module involving three-carbon compounds (M00002)
- Pentose phosphate pathway (Pentose phosphate cycle) (M00004)
- PRPP biosynthesis, ribose-5P => PRPP (M00005)
- Pentose phosphate pathway, oxidative phase, glucose-6P => ribulose-5P (M00006)
- Pentose phosphate pathway, non-oxidative phase, fructose-6P => ribose-5P (M00007)
- Entner-Doudoroff pathway, glucose-6P => glyceraldehyde-3P + pyruvate (M00008)
- Citrate cycle (TCA cycle, Krebs cycle) (M00009)
- Propanoyl-CoA metabolism, propanoyl-CoA => succinyl-CoA (M00741)
- Glycine cleavage system (M00621)
- CAM (Crassulacean acid metabolism), dark (M00168)
- Pyruvate oxidation, pyruvate => acetyl-CoA (M00307)
- CAM (Crassulacean acid metabolism), light (M00169)
